Glycolysis/gluconeogenesis in Enterococcus faecalis TX1322
Subsystem of AGORA2 Enterococcus faecalis TX1322, a genome-scale metabolic model of Enterococcus faecalis TX1322, version 2.01. It holds 29 reactions and 40 genes.

- H2O + Salicin 6-phosphate => 2-(Hydroxymethyl)phenol + D-Glucose 6-phosphate in the cytosol. 6-phospho-beta-glucosidase (EC 3.2.1.86), encoded by 525278.3.peg.1148 or 525278.3.peg.2438 or (525278.3.peg.2456 and 525278.3.peg.2457) or 525278.3.peg.496 or 525278.3.peg.614 or 525278.3.peg.820.
- D-Glucose 6-phosphate <=> beta-D-glucose 6-phosphate in the cytosol. alpha-D-Glucose 6-phosphate ketol-isomerase (EC 5.3.1.9), encoded by 525278.3.peg.609.
- beta-D-glucose 6-phosphate <=> D-Fructose 6-phosphate in the cytosol. beta-D-Glucose 6-phosphate ketol-isomerase (EC 5.3.1.9), encoded by 525278.3.peg.609.
- ATP + D-Fructose 6-phosphate => ADP + D-Fructose 1,6-bisphosphate + H+ in the cytosol. Phosphofructokinase (EC 2.7.1.11), encoded by 525278.3.1889_22.peg.
- D-Fructose 1,6-bisphosphate <=> Dihydroxyacetone phosphate + Glyceraldehyde 3-phosphate in the cytosol. Fructose-Bisphosphate Aldolase (EC 4.1.2.13), encoded by 525278.3.892_5.peg.
- Dihydroxyacetone phosphate <=> Glyceraldehyde 3-phosphate in the cytosol. Triose-Phosphate Isomerase (EC 5.3.1.1), encoded by 525278.3.176_45.peg.
- Glyceraldehyde 3-phosphate + NAD+ + phosphate <=> 3-Phospho-D-glyceroyl phosphate + H+ + NADH in the cytosol. Glyceraldehyde-3-Phosphate Dehydrogenase (EC 1.2.1.12, 1.2.1.59), no gene assigned.
- 3-Phospho-D-glycerate + ATP <=> 3-Phospho-D-glyceroyl phosphate + ADP in the cytosol. Phosphoglycerate Kinase (EC 2.7.2.3), encoded by 525278.3.175_30.peg.
- D-Fructose 1,6-bisphosphate + H2O => D-Fructose 6-phosphate + phosphate in the cytosol. Fructose-Bisphosphatase (EC 3.1.3.11), encoded by 525278.3.595_9.peg.
- D-Glucose 6-phosphate <=> D-Fructose 6-phosphate in the cytosol. Glucose-6-Phosphate Isomerase (EC 5.3.1.9), encoded by 525278.3.609_27.peg.
- beta D-Glucose 1-phosphate <=> beta-D-glucose 6-phosphate in the cytosol. phosphoglucomutase (EC 5.4.2.2), encoded by 525278.3.peg.1800 or 525278.3.peg.2108.
- D-Glucose 1-phosphate <=> D-Glucose 6-phosphate in the cytosol. Phosphoglucomutase (EC 5.4.2.2, 5.4.2.5, 5.4.2.8), no gene assigned.
- H2O + Salicin 6-phosphate => 2-(Hydroxymethyl)phenol + beta-D-glucose 6-phosphate in the cytosol. Salicin 6 phosphate glucohydrolase (EC 3.2.1.86), encoded by 525278.3.peg.1148 or 525278.3.peg.2438 or (525278.3.peg.2456 and 525278.3.peg.2457) or 525278.3.peg.496 or 525278.3.peg.614 or 525278.3.peg.820.
- Arbutin 6-phosphate + H2O => D-Glucose 6-phosphate + Hydroquinone in the cytosol. Arbutin 6-phosphate glucohydrolase (EC 3.2.1.86), encoded by 525278.3.peg.1148 or 525278.3.peg.2438 or (525278.3.peg.2456 and 525278.3.peg.2457) or 525278.3.peg.496 or 525278.3.peg.614 or 525278.3.peg.820.
- Arbutin 6-phosphate + H2O => beta-D-glucose 6-phosphate + Hydroquinone in the cytosol. Arbutin 6-phosphate glucohydrolase (EC 3.2.1.86), encoded by 525278.3.peg.1148 or 525278.3.peg.2438 or (525278.3.peg.2456 and 525278.3.peg.2457) or 525278.3.peg.496 or 525278.3.peg.614 or 525278.3.peg.820.
- Ethanol + NAD+ <=> Acetaldehyde + H+ + NADH in the cytosol. alcohol dehydrogenase (ethanol) (EC 1.1.1.1, 1.1.1.71), encoded by 525278.3.peg.1078 or 525278.3.peg.1745 or 525278.3.peg.469.
- 6-Phospho-beta-D-glucosyl-(1,4)-D-glucose + H2O => D-Glucose 6-phosphate + D-glucose in the cytosol. 6-phospho-beta-glucosidase (EC 3.2.1.86), encoded by 525278.3.peg.1148 or 525278.3.peg.2438 or (525278.3.peg.2456 and 525278.3.peg.2457) or 525278.3.peg.496 or 525278.3.peg.614 or 525278.3.peg.820.
- beta D-glucose <=> D-glucose in the cytosol. aldose 1-epimerase (glucose), reversible (EC 5.1.3.3), encoded by 525278.3.peg.1799 or 525278.3.peg.986.
- ATP + D-glucose => ADP + D-Glucose 6-phosphate + H+ in the cytosol. Hexokinase (D-Glucose:ATP) (EC 2.7.1.1, 2.7.1.2), encoded by 525278.3.peg.343.
- D-Glycerate 2-phosphate <=> H2O + Phosphoenolpyruvate in the cytosol. Enolase (EC 4.2.1.11), encoded by 525278.3.177_3.peg.
- ADP + H+ + Phosphoenolpyruvate => ATP + Pyruvate in the cytosol. Pyruvate Kinase (EC 2.7.1.40), encoded by 525278.3.1890_36.peg.
- L-lactate + NAD+ <=> H+ + NADH + Pyruvate in the cytosol. L-Lactate Dehydrogenase (EC 1.1.1.27), encoded by 525278.3.peg.1479 or 525278.3.peg.2473.
- ATP + phosphate + Pyruvate => AMP + H+ + Phosphoenolpyruvate + Diphosphate in the cytosol. Pyruvate,phosphate dikinase. (EC 2.7.9.1), encoded by 525278.3.peg.1867.
- ATP + D-Fructose 1-phosphate => ADP + D-Fructose 1,6-bisphosphate + H+ in the cytosol. fructose-1-phosphate kinase (EC 2.7.1.56), encoded by 525278.3.peg.1567.
- ATP + beta D-glucose => ADP + beta-D-glucose 6-phosphate + H+ in the cytosol. ATPD-glucose 6-phosphotransferase (EC 2.7.1.1), encoded by 525278.3.peg.343.
- S-Acetyldihydrolipoamide + CoA <=> Acetyl-CoA + dihydrolipoamide in the cytosol. pyruvate dehydrogenase (dihydrolipoamide) reversible (EC 2.3.1.12), encoded by 525278.3.peg.674 and 525278.3.peg.675.
- dihydrolipoamide + NAD+ => H+ + lipoamide + NADH in the cytosol. pyruvate dehydrogenase (dihydrolipoamide dehydrogenase) (EC 1.8.1.4), encoded by (525278.3.peg.1906 and 525278.3.peg.1907) or 525278.3.peg.444 or 525278.3.peg.673.
- ATP + D-Tagatose 6-phosphate => ADP + H+ + D-Tagatose 1,6-biphosphate in the cytosol. Phosphofructokinase (EC 2.7.1.11), encoded by 525278.3.peg.1533 or 525278.3.peg.1567 or 525278.3.peg.1889 or 525278.3.peg.1931 or 525278.3.peg.297.
- D-Glycerate 2-phosphate <=> 3-Phospho-D-glycerate in the cytosol. Phosphoglycerate Mutase (EC 5.4.2.1, 5.4.2.11, 5.4.2.12), encoded by 525278.3.1995_33.peg or 525278.3.2529_33.peg.